# Biosynthesis of amino acids - Candidatus Portiera aleyrodidarum BT-QVLC
KEGG pathway plr01230
Organism: Candidatus Portiera aleyrodidarum BT-QVLC (Prokaryotes > Bacteria > other Gammaproteobacteria > Portiera)
Genes are placed on KEGG's reference pathway by orthology. The organism may not use every step.
Class: Pathway map

## Shikimate pathway, phosphoenolpyruvate + erythrose-4P => chorismate (module M00022, complete in this genome)
1. Phosphoenolpyruvate + D-Erythrose 4-phosphate => 2-Dehydro-3-deoxy-D-arabino-heptonate 7-phosphate. Phosphoenolpyruvate + D-Erythrose 4-phosphate + H2O <=> 2-Dehydro-3-deoxy-D-arabino-heptonate 7-phosphate + Orthophosphate (R01826, EC 2.5.1.54). Catalysed by 3-deoxy-7-phosphoheptulonate synthase: aroF (PAQ_174).
2. 2-Dehydro-3-deoxy-D-arabino-heptonate 7-phosphate => 3-Dehydroquinate. 2-Dehydro-3-deoxy-D-arabino-heptonate 7-phosphate <=> 3-Dehydroquinate + Orthophosphate (R03083, EC 4.2.3.4). Catalysed by 3-dehydroquinate synthase: aroB (PAQ_167).
3. 3-Dehydroquinate => 3-Dehydroshikimate. 3-Dehydroquinate <=> 3-Dehydroshikimate + H2O (R03084, EC 4.2.1.10). Catalysed by 3-dehydroquinate dehydratase II: aroQ (PAQ_203).
4. 3-Dehydroshikimate => Shikimate. Shikimate + NADP+ <=> 3-Dehydroshikimate + NADPH + H+ (R02413, EC 1.1.1.25). Catalysed by shikimate dehydrogenase: aroE (PAQ_210).
5. Shikimate => Shikimate 3-phosphate. ATP + Shikimate <=> ADP + Shikimate 3-phosphate (R02412, EC 2.7.1.71). Catalysed by shikimate kinase: aroK (PAQ_168).
6. Shikimate 3-phosphate => 5-O-(1-Carboxyvinyl)-3-phosphoshikimate. Phosphoenolpyruvate + Shikimate 3-phosphate <=> Orthophosphate + 5-O-(1-Carboxyvinyl)-3-phosphoshikimate (R03460, EC 2.5.1.19). Catalysed by 3-phosphoshikimate 1-carboxyvinyltransferase: aroA (PAQ_153).
7. 5-O-(1-Carboxyvinyl)-3-phosphoshikimate => Chorismate. 5-O-(1-Carboxyvinyl)-3-phosphoshikimate <=> Chorismate + Orthophosphate (R01714, EC 4.2.3.5). Catalysed by chorismate synthase: aroC (PAQ_159).

## Tryptophan biosynthesis, chorismate => tryptophan (module M00023, complete in this genome)
1. Chorismate => Anthranilate. Chorismate + Ammonia <=> Anthranilate + Pyruvate + H2O (R00985, EC 4.1.3.27). Catalysed by anthranilate synthase component I: trpE (PAQ_247); anthranilate synthase component II: trpG (PAQ_248). Alternatively: Chorismate + L-Glutamine <=> Anthranilate + Pyruvate + L-Glutamate (R00986, EC 4.1.3.27). Catalysed by anthranilate synthase component I: trpE; anthranilate synthase component II: trpG.
2. Anthranilate => N-(5-Phospho-D-ribosyl)anthranilate. N-(5-Phospho-D-ribosyl)anthranilate + Diphosphate <=> Anthranilate + 5-Phospho-alpha-D-ribose 1-diphosphate (R01073, EC 2.4.2.18). Catalysed by anthranilate phosphoribosyltransferase: trpD (PAQ_249).
3. N-(5-Phospho-D-ribosyl)anthranilate <=> 1-(2-Carboxyphenylamino)-1-deoxy-D-ribulose 5-phosphate (R03509, EC 5.3.1.24). Catalysed by phosphoribosylanthranilate isomerase: trpF (PAQ_041).
4. 1-(2-Carboxyphenylamino)-1-deoxy-D-ribulose 5-phosphate => Indoleglycerol phosphate. 1-(2-Carboxyphenylamino)-1-deoxy-D-ribulose 5-phosphate <=> Indoleglycerol phosphate + CO2 + H2O (R03508, EC 4.1.1.48). Catalysed by indole-3-glycerol phosphate synthase: trpC (PAQ_250).
5. Indoleglycerol phosphate => L-Tryptophan. L-Serine + Indoleglycerol phosphate <=> L-Tryptophan + D-Glyceraldehyde 3-phosphate + H2O (R02722, EC 4.2.1.20). Catalysed by tryptophan synthase alpha chain: trpA (PAQ_232); tryptophan synthase beta chain: trpB (PAQ_231).

## Threonine biosynthesis, aspartate => homoserine => threonine (module M00018, complete in this genome)
1. L-Aspartate => 4-Phospho-L-aspartate. ATP + L-Aspartate <=> ADP + 4-Phospho-L-aspartate (R00480, EC 2.7.2.4). Catalysed by aspartate kinase: lysC (PAQ_227).
2. 4-Phospho-L-aspartate => L-Aspartate 4-semialdehyde. L-Aspartate 4-semialdehyde + Orthophosphate + NADP+ <=> 4-Phospho-L-aspartate + NADPH + H+ (R02291, EC 1.2.1.11). Catalysed by aspartate-semialdehyde dehydrogenase: asd (PAQ_039).
3. L-Aspartate 4-semialdehyde => L-Homoserine. L-Homoserine + NAD+ <=> L-Aspartate 4-semialdehyde + NADH + H+ (R01773, EC 1.1.1.3). Catalysed by homoserine dehydrogenase: hom (PAQ_289). Alternatively: L-Homoserine + NADP+ <=> L-Aspartate 4-semialdehyde + NADPH + H+ (R01775, EC 1.1.1.3). Catalysed by homoserine dehydrogenase: hom.
4. L-Homoserine => O-Phospho-L-homoserine. ATP + L-Homoserine <=> ADP + O-Phospho-L-homoserine (R01771, EC 2.7.1.39). Catalysed by homoserine kinase type II: thrB (PAQ_271).
5. O-Phospho-L-homoserine => L-Threonine. O-Phospho-L-homoserine + H2O <=> L-Threonine + Orthophosphate (R01466, EC 4.2.3.1). Catalysed by threonine synthase: thrC (PAQ_290).

## Valine/isoleucine biosynthesis, pyruvate => valine / 2-oxobutanoate => isoleucine (module M00019, partly present)
1. Pyruvate => (S)-2-Acetolactate. (S)-2-Acetolactate + CO2 <=> 2 Pyruvate (R00226, EC 2.2.1.6). Catalysed by acetolactate synthase I/II/III large subunit: ilvI (PAQ_283); acetolactate synthase I/III small subunit: ilvH (PAQ_284).
2. (S)-2-Acetolactate <=> 3-Hydroxy-3-methyl-2-oxobutanoic acid (R05071, EC 1.1.1.86). Catalysed by ketol-acid reductoisomerase: ilvC (PAQ_285).
3. 3-Hydroxy-3-methyl-2-oxobutanoic acid => (R)-2,3-Dihydroxy-3-methylbutanoate. (R)-2,3-Dihydroxy-3-methylbutanoate + NADP+ <=> 3-Hydroxy-3-methyl-2-oxobutanoic acid + NADPH + H+ (R04440, EC 1.1.1.86). Catalysed by ketol-acid reductoisomerase: ilvC.
- Alternative to steps 2-3: (S)-2-Acetolactate => (R)-2,3-Dihydroxy-3-methylbutanoate. (R)-2,3-Dihydroxy-3-methylbutanoate + NADP+ <=> (S)-2-Acetolactate + NADPH + H+ (R04439, EC 1.1.1.86). Catalysed by ketol-acid reductoisomerase: ilvC.
4. (R)-2,3-Dihydroxy-3-methylbutanoate => 3-Methyl-2-oxobutanoic acid. (R)-2,3-Dihydroxy-3-methylbutanoate <=> 3-Methyl-2-oxobutanoic acid + H2O (R04441, EC 4.2.1.9). Catalysed by dihydroxy-acid dehydratase: ilvD (PAQ_048).
5. 3-Methyl-2-oxobutanoic acid <=> L-Valine. Reaction R01214. No gene is listed for this step.
6. New starting compound: 2-Oxobutanoate => (S)-2-Aceto-2-hydroxybutanoate. Pyruvate + 2-Oxobutanoate <=> (S)-2-Aceto-2-hydroxybutanoate + CO2 (R08648, EC 2.2.1.6). Catalysed by acetolactate synthase I/II/III large subunit: ilvI; acetolactate synthase I/III small subunit: ilvH.
7. (S)-2-Aceto-2-hydroxybutanoate <=> (R)-3-Hydroxy-3-methyl-2-oxopentanoate (R05069, EC 1.1.1.86). Catalysed by ketol-acid reductoisomerase: ilvC.
8. (R)-3-Hydroxy-3-methyl-2-oxopentanoate => (R)-2,3-Dihydroxy-3-methylpentanoate. (R)-2,3-Dihydroxy-3-methylpentanoate + NADP+ <=> (R)-3-Hydroxy-3-methyl-2-oxopentanoate + NADPH + H+ (R05068, EC 1.1.1.86). Catalysed by ketol-acid reductoisomerase: ilvC.
9. (R)-2,3-Dihydroxy-3-methylpentanoate => (S)-3-Methyl-2-oxopentanoic acid. (R)-2,3-Dihydroxy-3-methylpentanoate <=> (S)-3-Methyl-2-oxopentanoic acid + H2O (R05070, EC 4.2.1.9). Catalysed by dihydroxy-acid dehydratase: ilvD.
10. (S)-3-Methyl-2-oxopentanoic acid <=> L-Isoleucine. Reaction R02199. No gene is listed for this step.

## Histidine biosynthesis, PRPP => histidine (module M00026, partly present)
1. 5-Phospho-alpha-D-ribose 1-diphosphate => 1-(5-Phospho-D-ribosyl)-ATP. 1-(5-Phospho-D-ribosyl)-ATP + Diphosphate <=> ATP + 5-Phospho-alpha-D-ribose 1-diphosphate (R01071, EC 2.4.2.17). Catalysed by ATP phosphoribosyltransferase: hisG (PAQ_262); ATP phosphoribosyltransferase regulatory subunit: hisZ (PAQ_050).
2. 1-(5-Phospho-D-ribosyl)-ATP => Phosphoribosyl-AMP. 1-(5-Phospho-D-ribosyl)-ATP + H2O <=> Phosphoribosyl-AMP + Diphosphate (R04035, EC 3.6.1.31). Catalysed by phosphoribosyl-ATP pyrophosphohydrolase: hisE (PAQ_172).
3. Phosphoribosyl-AMP => 5-(5-Phospho-D-ribosylaminoformimino)-1-(5-phosphoribosyl)-imidazole-4-carboxamide. Phosphoribosyl-AMP + H2O <=> 5-(5-Phospho-D-ribosylaminoformimino)-1-(5-phosphoribosyl)-imidazole-4-carboxamide (R04037, EC 3.5.4.19). Catalysed by phosphoribosyl-AMP cyclohydrolase: hisI (PAQ_145).
4. 5-(5-Phospho-D-ribosylaminoformimino)-1-(5-phosphoribosyl)-imidazole-4-carboxamide <=> N-(5'-Phospho-D-1'-ribulosylformimino)-5-amino-1-(5''-phospho-D-ribosyl)-4-imidazolecarboxamide (R04640, EC 5.3.1.16). Catalysed by phosphoribosylformimino-5-aminoimidazole carboxamide ribotide isomerase: hisA (PAQ_274).
5. N-(5'-Phospho-D-1'-ribulosylformimino)-5-amino-1-(5''-phospho-D-ribosyl)-4-imidazolecarboxamide => D-erythro-1-(Imidazol-4-yl)glycerol 3-phosphate. N-(5'-Phospho-D-1'-ribulosylformimino)-5-amino-1-(5''-phospho-D-ribosyl)-4-imidazolecarboxamide + L-Glutamine <=> D-erythro-1-(Imidazol-4-yl)glycerol 3-phosphate + 1-(5'-Phosphoribosyl)-5-amino-4-imidazolecarboxamide + L-Glutamate (R04558, EC 4.3.2.10). Catalysed by imidazole glycerol-phosphate synthase subunit HisF: hisF (PAQ_273); imidazole glycerol-phosphate synthase subunit HisH: hisH (PAQ_275).
6. D-erythro-1-(Imidazol-4-yl)glycerol 3-phosphate => 3-(Imidazol-4-yl)-2-oxopropyl phosphate. D-erythro-1-(Imidazol-4-yl)glycerol 3-phosphate <=> 3-(Imidazol-4-yl)-2-oxopropyl phosphate + H2O (R03457, EC 4.2.1.19). Catalysed by imidazoleglycerol-phosphate dehydratase: hisB (PAQ_276).
7. 3-(Imidazol-4-yl)-2-oxopropyl phosphate => L-Histidinol phosphate. L-Histidinol phosphate + 2-Oxoglutarate <=> 3-(Imidazol-4-yl)-2-oxopropyl phosphate + L-Glutamate (R03243, EC 2.6.1.9). Catalysed by histidinol-phosphate aminotransferase: hisC (PAQ_272).
8. L-Histidinol phosphate => L-Histidinol. Reaction R03013. No gene is listed for this step.
9. L-Histidinol => L-Histidinal. Reaction R03012. No gene is listed for this step.
10. L-Histidinal => L-Histidine. Reaction R01163. No gene is listed for this step.

## Lysine biosynthesis, succinyl-DAP pathway, aspartate => lysine (module M00016, partly present)
1. L-Aspartate => 4-Phospho-L-aspartate. Reaction R00480 (lysC), as in step 1 of module M00018.
2. 4-Phospho-L-aspartate => L-Aspartate 4-semialdehyde. Reaction R02291 (asd), as in step 2 of module M00018.
3. L-Aspartate 4-semialdehyde => (2S,4S)-4-Hydroxy-2,3,4,5-tetrahydrodipicolinate. L-Aspartate 4-semialdehyde + Pyruvate <=> (2S,4S)-4-Hydroxy-2,3,4,5-tetrahydrodipicolinate + H2O (R10147, EC 4.3.3.7). Catalysed by 4-hydroxy-tetrahydrodipicolinate synthase: dapA (PAQ_151).
4. (2S,4S)-4-Hydroxy-2,3,4,5-tetrahydrodipicolinate => 2,3,4,5-Tetrahydrodipicolinate. Reaction R04198 or R04199. No gene is listed for this step.
5. 2,3,4,5-Tetrahydrodipicolinate => N-Succinyl-2-L-amino-6-oxoheptanedioate. Succinyl-CoA + 2,3,4,5-Tetrahydrodipicolinate + H2O <=> CoA + N-Succinyl-2-L-amino-6-oxoheptanedioate (R04365, EC 2.3.1.117). Catalysed by 2,3,4,5-tetrahydropyridine-2,6-dicarboxylate N-succinyltransferase: dapD (PAQ_181).
6. N-Succinyl-2-L-amino-6-oxoheptanedioate => N-Succinyl-LL-2,6-diaminoheptanedioate. N-Succinyl-LL-2,6-diaminoheptanedioate + 2-Oxoglutarate <=> N-Succinyl-2-L-amino-6-oxoheptanedioate + L-Glutamate (R04475, EC 2.6.1.17). Catalysed by acetylornithine/N-succinyldiaminopimelate aminotransferase: argD (PAQ_236).
7. N-Succinyl-LL-2,6-diaminoheptanedioate => LL-2,6-Diaminoheptanedioate. N-Succinyl-LL-2,6-diaminoheptanedioate + H2O <=> Succinate + LL-2,6-Diaminoheptanedioate (R02734, EC 3.5.1.18). Catalysed by succinyl-diaminopimelate desuccinylase: dapE (PAQ_182).
8. LL-2,6-Diaminoheptanedioate => meso-2,6-Diaminoheptanedioate. Reaction R02735. No gene is listed for this step.
9. meso-2,6-Diaminoheptanedioate => L-Lysine. Reaction R00451. No gene is listed for this step.

## Isoleucine biosynthesis, pyruvate => 2-oxobutanoate (module M00535, partly present)
1. Pyruvate => (R)-2-Methylmalate. Reaction R07399. No gene is listed for this step.
2. (R)-2-Methylmalate => 2-Methylmaleate. (R)-2-Methylmalate <=> 2-Methylmaleate + H2O (R03896, EC 4.2.1.35). Catalysed by 3-isopropylmalate/(R)-2-methylmalate dehydratase large subunit: leuC (PAQ_158); 3-isopropylmalate/(R)-2-methylmalate dehydratase small subunit: leuD (PAQ_037).
3. 2-Methylmaleate => D-erythro-3-Methylmalate. 2-Methylmaleate + H2O <=> D-erythro-3-Methylmalate (R03898, EC 4.2.1.35). Catalysed by 3-isopropylmalate/(R)-2-methylmalate dehydratase large subunit: leuC; 3-isopropylmalate/(R)-2-methylmalate dehydratase small subunit: leuD.
4. D-erythro-3-Methylmalate => 2-Oxobutanoate. 2-Oxobutanoate + CO2 + NADH + H+ <=> D-erythro-3-Methylmalate + NAD+ (R00994, EC 1.1.1.85). Catalysed by 3-isopropylmalate dehydrogenase: leuB (PAQ_038).

## Arginine biosynthesis, ornithine => arginine (module M00844, partly present)
1. Carbamoyl phosphate + L-Ornithine => L-Citrulline. Carbamoyl phosphate + L-Ornithine <=> Orthophosphate + L-Citrulline (R01398, EC 2.1.3.3). Catalysed by ornithine carbamoyltransferase: arcB (PAQ_036).
2. L-Citrulline + L-Aspartate => N-(L-Arginino)succinate. ATP + L-Citrulline + L-Aspartate <=> AMP + Diphosphate + N-(L-Arginino)succinate (R01954, EC 6.3.4.5). Catalysed by argininosuccinate synthase: argG (PAQ_240).
3. N-(L-Arginino)succinate => L-Arginine + Fumarate. Reaction R01086. No gene is listed for this step.

## Further reactions
- L-Homocysteine => L-Methionine. 5-Methyltetrahydropteroyltri-L-glutamate + L-Homocysteine <=> Tetrahydropteroyltri-L-glutamate + L-Methionine (R04405, EC 2.1.1.14). Catalysed by 5-methyltetrahydropteroyltriglutamate--homocysteine methyltransferase: metE (PAQ_173).
- N-Acetyl-L-glutamate 5-semialdehyde => N-Acetylornithine. N-Acetylornithine + 2-Oxoglutarate <=> N-Acetyl-L-glutamate 5-semialdehyde + L-Glutamate (R02283, EC 2.6.1.11). Catalysed by acetylornithine/N-succinyldiaminopimelate aminotransferase: argD.
- L-Threonine => 2-Oxobutanoate. L-Threonine <=> 2-Oxobutanoate + Ammonia (R00996, EC 4.3.1.19). Catalysed by threonine dehydratase: ilvA (PAQ_022).
- Chorismate <=> Prephenate (R01715, EC 5.4.99.5). Catalysed by chorismate mutase / prephenate dehydratase: pheA (PAQ_154).
- Prephenate => Phenylpyruvate. Prephenate <=> Phenylpyruvate + H2O + CO2 (R01373, EC 4.2.1.51). Catalysed by chorismate mutase / prephenate dehydratase: pheA.
- Phenylpyruvate => L-Phenylalanine. L-Phenylalanine + 2-Oxoglutarate <=> Phenylpyruvate + L-Glutamate (R00694, EC 2.6.1.9). Catalysed by histidinol-phosphate aminotransferase: hisC.
- 3-(4-Hydroxyphenyl)pyruvate => L-Tyrosine. L-Tyrosine + 2-Oxoglutarate <=> 3-(4-Hydroxyphenyl)pyruvate + L-Glutamate (R00734, EC 2.6.1.9). Catalysed by histidinol-phosphate aminotransferase: hisC.
- L-Arogenate => L-Phenylalanine. L-Arogenate <=> L-Phenylalanine + H2O + CO2 (R00691, EC 4.2.1.51). Catalysed by chorismate mutase / prephenate dehydratase: pheA.
- D-Ribose 5-phosphate => 5-Phospho-alpha-D-ribose 1-diphosphate. ATP + D-Ribose 5-phosphate <=> AMP + 5-Phospho-alpha-D-ribose 1-diphosphate (R01049, EC 2.7.6.1). Catalysed by ribose-phosphate pyrophosphokinase: prs (PAQ_254).
- 3-Methyl-2-oxobutanoic acid => alpha-Isopropylmalate. alpha-Isopropylmalate + CoA <=> Acetyl-CoA + 3-Methyl-2-oxobutanoic acid + H2O (R01213, EC 2.3.3.13). Catalysed by 2-isopropylmalate synthase: leuA (PAQ_161).
- alpha-Isopropylmalate => (2R,3S)-3-Isopropylmalate. (2R,3S)-3-Isopropylmalate <=> alpha-Isopropylmalate (R10170, EC 4.2.1.33). Catalysed by 3-isopropylmalate/(R)-2-methylmalate dehydratase large subunit: leuC; 3-isopropylmalate/(R)-2-methylmalate dehydratase small subunit: leuD.
- (2R,3S)-3-Isopropylmalate => 4-Methyl-2-oxopentanoate. (2R,3S)-3-Isopropylmalate + NAD+ <=> 4-Methyl-2-oxopentanoate + CO2 + NADH + H+ (R10052, EC 1.1.1.85). Catalysed by 3-isopropylmalate dehydrogenase: leuB.
- L-Serine => Pyruvate. L-Serine <=> Pyruvate + Ammonia (R00220, EC 4.3.1.19). Catalysed by threonine dehydratase: ilvA.

## Modules complete in this genome
- Shikimate pathway, phosphoenolpyruvate + erythrose-4P => chorismate (M00022)
- Tryptophan biosynthesis, chorismate => tryptophan (M00023)
- PRPP biosynthesis, ribose-5P => PRPP (M00005)
- Threonine biosynthesis, aspartate => homoserine => threonine (M00018)
- Leucine biosynthesis, 2-oxoisovalerate => 2-oxoisocaproate (M00432)
